AGORA2 Bacteroides sp D22: Starch and sucrose metabolism
Organism: Bacteroides sp D22
14 reactions and 23 genes.

- Maltose + maltotriose → D-glucose + Maltotetraose in the cytosol. Amylomaltase (maltotriose) (EC 2.4.1.25), encoded by 585544.3.peg.105. MetaNetX MNXR94163.
- H2O + alpha-Methyl-D-glucoside ⇌ D-glucose + methanol in the cytosol. beta-glucosidase (methyl-alpha-D-glucoside) (EC 3.2.1.21), encoded by 585544.3.peg.1078 or 585544.3.peg.2095 or (585544.3.peg.2112 and 585544.3.peg.3070) or 585544.3.peg.2577 or 585544.3.peg.3082 or (585544.3.peg.408 and 585544.3.peg.409) or 585544.3.peg.4373. MetaNetX MNXR94312.
- H2O + beta-Methylglucoside ⇌ D-glucose + methanol in the cytosol. beta-glucosidase (EC 3.2.1.21), encoded by 585544.3.peg.1078 or 585544.3.peg.2095 or (585544.3.peg.2112 and 585544.3.peg.3070) or 585544.3.peg.2577 or 585544.3.peg.3082 or (585544.3.peg.408 and 585544.3.peg.409) or 585544.3.peg.4373. MetaNetX MNXR94313.
- Maltose + phosphate ⇌ beta D-Glucose 1-phosphate + D-glucose in the cytosol. Maltose phosphorylase (EC 2.4.1.8), encoded by 585544.3.peg.3699. MetaNetX MNXR93724.
- phosphate + Trehalose ⇌ beta D-Glucose 1-phosphate + D-glucose in the cytosol. alpha,alpha-Trehalose:orthophosphate beta-D-glucosyltransferase (EC 2.4.1.64), encoded by 585544.3.peg.3699. MetaNetX MNXR93767.
- Maltose + Maltotetraose → D-glucose + maltopentaose in the cytosol. Amylomaltase (maltotetraose) (EC 2.4.1.25), encoded by 585544.3.peg.105. MetaNetX MNXR94164.
- Maltose + maltopentaose → D-glucose + Maltohexaose in the cytosol. Amylomaltase (maltopentaose) (EC 2.4.1.25), encoded by 585544.3.peg.105. MetaNetX MNXR94165.
- Maltose + Maltohexaose → D-glucose + maltoheptaose in the cytosol. Amylomaltase (maltohexaose) (EC 2.4.1.25), encoded by 585544.3.peg.105. MetaNetX MNXR94166.
- cellobiose + H2O → 2 D-glucose in the cytosol. 1,4-beta-D-Glucan glucohydrolase (EC 3.2.1.21), encoded by 585544.3.peg.1078 or 585544.3.peg.2095 or (585544.3.peg.2112 and 585544.3.peg.3070) or 585544.3.peg.2577 or 585544.3.peg.3082 or (585544.3.peg.408 and 585544.3.peg.409) or 585544.3.peg.4373. MetaNetX MNXR6106.
- H2O + Sucrose 6-phosphate → D-Fructose + D-Glucose 6-phosphate in the cytosol. beta-fructofuranosidase (EC 3.2.1.26), encoded by 585544.3.peg.1218. MetaNetX MNXR82862.
- Glycogen + H+ + phosphate ⇌ D-Glucose 1-phosphate + glycogen(n-1) in the cytosol. Glycogen phosphorylase (EC 2.4.1.1), encoded by 585544.3.peg.3717 or 585544.3.peg.4384.
- CTP + D-Glucose 1-phosphate + H+ ⇌ CDPglucose + Diphosphate in the cytosol. Glucose-1-phosphate cytidylyltransferase (EC 2.7.7.33), encoded by 585544.3.peg.2195. MetaNetX MNXR71287.
- H2O + Maltose → 2 D-glucose in the cytosol. Alpha-Glucosidase (EC 3.2.1.20), encoded by 585544.3.peg.1111 or 585544.3.peg.2849 or 585544.3.peg.2972 or 585544.3.peg.4309 or 585544.3.peg.702 or 585544.3.peg.784. KEGG R00028; MetaNetX MNXR101350.
- Acetyl-CoA + Maltose ⇌ Acetyl-maltose + CoA in the cytosol. maltose O-acetyltransferase (EC 2.3.1.79), encoded by 585544.3.peg.2242 or 585544.3.peg.608. MetaNetX MNXR3392.

Genes: 585544.3.peg.105, 585544.3.peg.1078, 585544.3.peg.2095, 585544.3.peg.2112, 585544.3.peg.3070, 585544.3.peg.2577, 585544.3.peg.3082, 585544.3.peg.408, 585544.3.peg.409, 585544.3.peg.4373, 585544.3.peg.1218, 585544.3.peg.2195, 585544.3.peg.3717, 585544.3.peg.4384, 585544.3.peg.1111, 585544.3.peg.2849, 585544.3.peg.2972, 585544.3.peg.4309, 585544.3.peg.702, 585544.3.peg.784, 585544.3.peg.2242, 585544.3.peg.608, 585544.3.peg.3699